One subsystem of EMBL GEMs Shigella dysenteriae Sd197, a genome-scale metabolic model of Shigella dysenteriae Sd197: 24 reactions and 22 genes.
The model file names no subsystems; reactions are grouped by the subsystem or pathway that their identifiers have in BiGG, VMH, KEGG or MetaCyc, so a group may be only a fragment of its pathway.

reaction | equation | compartment | EC | gene rule | PMID
Phosphoribosylaminoimidazole carboxylase (mutase rxn) | 5-amino-1-(5-phospho-D-ribosyl)imidazole-4-carboxylate <-> 5-phosphoribosyl-5-carboxyaminoimidazole | cytosol | 5.4.99.18 | YP_401983.1 | -
Aspartate carbamoyltransferase | L-Aspartate + Carbamoyl phosphate -> N-Carbamoyl-L-aspartate + H+ + Phosphate | cytosol | 2.1.3.2 | YP_405656.1 or (YP_405655.1 and YP_405656.1) | -
Dihydroorotase | (S)-Dihydroorotate + H2O <-> N-Carbamoyl-L-aspartate + H+ | cytosol | 3.5.2.3 | YP_403673.1 | -
CTP synthase (glutamine) | ATP + L-Glutamine + H2O + UTP -> ADP + CTP + L-Glutamate + 2 H+ + Phosphate | cytosol | 6.3.4.2 | YP_404511.1 | -
Dihydoorotic acid dehydrogenase (quinone8) | (S)-Dihydroorotate + Ubiquinone-8 -> Orotate + Ubiquinol-8 | cytosol | - | YP_402585.1 | -
Orotate phosphoribosyltransferase | Orotidine 5'-phosphate + Diphosphate <-> Orotate + 5-Phospho-alpha-D-ribose 1-diphosphate | cytosol | 2.4.2.10 | YP_405482.1 | -
Glutamine phosphoribosyldiphosphate amidotransferase | L-Glutamine + H2O + 5-Phospho-alpha-D-ribose 1-diphosphate -> L-Glutamate + Diphosphate + 5-Phospho-beta-D-ribosylamine | cytosol | 2.4.2.14 | YP_404072.1 | -
Phosphoribosylglycinamide synthase | ATP + Glycine + 5-Phospho-beta-D-ribosylamine <-> ADP + N1-(5-Phospho-D-ribosyl)glycinamide + H+ + Phosphate | cytosol | 6.3.4.13 | YP_405168.1 | -
Phosphoribosylglycinamide formyltransferase | 10-Formyltetrahydrofolate + N1-(5-Phospho-D-ribosyl)glycinamide <-> N2-Formyl-N1-(5-phospho-D-ribosyl)glycinamide + H+ + 5,6,7,8-Tetrahydrofolate | cytosol | 2.1.2.2 | YP_404228.1 | -
Phosphoribosylformylglycinamidine synthase | ATP + N2-Formyl-N1-(5-phospho-D-ribosyl)glycinamide + L-Glutamine + H2O -> ADP + 2-(Formamido)-N1-(5-phospho-D-ribosyl)acetamidine + L-Glutamate + H+ + Phosphate | cytosol | 6.3.5.3 | YP_404281.1 | -
Phosphoribosylaminoimidazole synthase | ATP + 2-(Formamido)-N1-(5-phospho-D-ribosyl)acetamidine -> ADP + 5-amino-1-(5-phospho-D-ribosyl)imidazole + 2 H+ + Phosphate | cytosol | 6.3.3.1 | YP_404227.1 | -
Phosphoribosylaminoimidazole carboxylase | 5-amino-1-(5-phospho-D-ribosyl)imidazole + ATP + Bicarbonate -> 5-phosphoribosyl-5-carboxyaminoimidazole + ADP + H+ + Phosphate | cytosol | 6.3.4.18 | YP_401982.1 | -
Phosphoribosylaminoimidazolecarboxamide formyltransferase | 10-Formyltetrahydrofolate + 5-Amino-1-(5-Phospho-D-ribosyl)imidazole-4-carboxamide <-> 5-Formamido-1-(5-phospho-D-ribosyl)imidazole-4-carboxamide + 5,6,7,8-Tetrahydrofolate | cytosol | 2.1.2.3 | YP_405167.1 | -
IMP cyclohydrolase | H2O + IMP <-> 5-Formamido-1-(5-phospho-D-ribosyl)imidazole-4-carboxamide | cytosol | 3.5.4.10 | YP_405167.1 | -
GAR transformylase-T | ATP + Formate + N1-(5-Phospho-D-ribosyl)glycinamide -> ADP + N2-Formyl-N1-(5-phospho-D-ribosyl)glycinamide + H+ + Phosphate | cytosol | 2.1.2.- | YP_402783.1 | -
Dihydroorotic acid (menaquinone-8) | (S)-Dihydroorotate + Menaquinone 8 -> Menaquinol 8 + Orotate | cytosol | - | YP_402585.1 | -
Orotidine-5'-phosphate decarboxylase | H+ + Orotidine 5'-phosphate -> CO2 + UMP | cytosol | 4.1.1.23 | YP_402994.1 | -
Phosphoribosylaminoimidazolesuccinocarboxamide synthase | 5-amino-1-(5-phospho-D-ribosyl)imidazole-4-carboxylate + L-Aspartate + ATP -> (S)-2-[5-Amino-1-(5-phospho-D-ribosyl)imidazole-4-carboxamido]succinate + ADP + H+ + Phosphate | cytosol | 6.3.2.6 | YP_404206.1 | -
Adenylosuccinate lyase | (S)-2-[5-Amino-1-(5-phospho-D-ribosyl)imidazole-4-carboxamido]succinate <-> 5-Amino-1-(5-Phospho-D-ribosyl)imidazole-4-carboxamide + Fumarate | cytosol | 4.3.2.2 | YP_403607.1 | -
Adenylsuccinate lyase | N6-(1,2-Dicarboxyethyl)-AMP <-> AMP + Fumarate | cytosol | 4.3.2.2 | YP_403607.1 | -
Adenylosuccinate synthase | L-Aspartate + GTP + IMP -> N6-(1,2-Dicarboxyethyl)-AMP + GDP + 2 H+ + Phosphate | cytosol | 6.3.4.4 | YP_405790.1 | -
GMP reductase | GMP + 2 H+ + NADPH -> IMP + NADP+ + Ammonium | cytosol | 1.7.1.7 | YP_401858.1 | -
IMP dehydrogenase | H2O + IMP + NAD+ -> H+ + NADH + Xanthosine 5'-phosphate | cytosol | 1.1.1.205 | YP_404242.1 | -
GMP synthase | ATP + L-Glutamine + H2O + Xanthosine 5'-phosphate -> AMP + L-Glutamate + GMP + 2 H+ + Diphosphate | cytosol | 6.3.5.2 | YP_404241.1 | -

Genes: YP_403607.1, YP_405790.1, YP_405167.1, YP_401982.1, YP_401983.1, YP_405656.1, YP_405655.1, YP_404511.1, YP_402585.1, YP_403673.1, YP_404228.1, YP_402783.1, YP_404072.1, YP_401858.1, YP_404241.1, YP_404242.1, YP_402994.1, YP_405482.1, YP_405168.1, YP_404227.1, YP_404206.1, YP_404281.1

Subsystem: Purine and Pyrimidine Biosynthesis